640132.3 (emmamglass/ProbioticsAndWomensHealth): Porphyrin and chlorophyll metabolism
Organism: Segniliparus rotundus DSM 44985
25 reactions and 33 genes.
The model file names no subsystems; reactions are grouped by the subsystem or pathway that their identifiers have in BiGG, VMH, KEGG or MetaCyc, so a group may be only a fragment of its pathway.
The model names genes by KEGG entries, such as bpsa:BBU_1201. These are probably homologs, not this organism's own genes.

1. CobT, EC 2.4.2.21
   Dimethylbenzimidazole + Nicotinate ribonucleotide <=> alpha-Ribazole 5'-phosphate + H+ + Niacin  (cytosol)
   Genes: bpsa:BBU_1201 or srt:Srot_1052 or bpl:BURPS1106A_1037

2. alpha-ribazole 5-phosphate phosphatase, EC 3.1.3.73
   H2O + alpha-Ribazole 5'-phosphate => alpha-Ribazole + Phosphate  (cytosol)
   Genes: mmar:MODMU_1871 or srt:Srot_0625

3. S-Adenosyl-L-Methionine:Cobalt-Precorrin-5B (C1)-Methyltransferase, EC 2.1.1.195
   Cobalt-precorrin 5B + S-Adenosyl-L-methionine <=> Cobalt-precorrin 6 + S-Adenosyl-homocysteine + H+  (cytosol)
   Genes: pth:PTH_0951

4. Precorrin 5 <=> Precorrin 6X, EC 2.1.1.152
   Precorrin 5 + H2O + S-Adenosyl-L-methionine <=> Precorrin 6A + S-Adenosyl-homocysteine + Acetate + 2 H+  (cytosol)
   Genes: mbry:B1812_16085

5. Uroporphyrinogen Methyltransferase, EC 2.1.1.107
   2 S-Adenosyl-L-methionine + UroporphyrinogenIII <=> Precorrin 2 + 2 S-Adenosyl-homocysteine + H+  (cytosol)
   Genes: srt:Srot_1644 or eke:EK0264_05945 or srt:Srot_1863 or xce:Xcel_1626

6. S-Adenosyl-L-methionine:uroporphyrin-III C-methyltransferase, EC 1.3.1.76
   NAD + Precorrin 2 <=> Sirohydrochlorin + NADH + 2 H+  (cytosol)
   Genes: srt:Srot_1863 or xce:Xcel_1626

7. Sirohydrochlorin Ferrochelatase, EC 4.99.1.4
   Sirohydrochlorin + Fe2+ <=> Siroheme + 2 H+  (cytosol)
   Genes: srt:Srot_1863 or xce:Xcel_1626

8. Anaerobic Cobalt Chelatase, EC 4.99.1.3
   Co2+ + Sirohydrochlorin <=> Cobalt-precorrin 2 + 2 H+  (cytosol)
   Genes: kal:KALB_1452

9. (S)-4-Amino-5-oxopentanoate 4,5-aminomutase, EC 5.4.3.8
   L-Glutamate1-semialdehyde <=> 5-Aminolevulinate  (cytosol)
   Genes: srt:Srot_1696 or kal:KALB_8419 or ami:Amir_3134

10. 5-Aminolevulinate hydro-lyase(adding 5-aminolevulinate and, EC 4.2.1.24
   2 5-Aminolevulinate => Porphobilinogen + 2 H2O + H+  (cytosol)
   Genes: srt:Srot_1645

11. (4-[2-carboxyethyl]-3-[carboxymethyl]pyrrol-2-yl)methyltransferase (hydrolysing), EC 2.5.1.61, 4.3.1.8
   H2O + 4 Porphobilinogen => 4 NH3 + Hydroxymethylbilane  (cytosol)
   Genes: srt:Srot_1643

12. Hydroxymethylbilane hydro-lyase(cyclizing), EC 4.2.1.75
   Hydroxymethylbilane <=> UroporphyrinogenIII + H2O  (cytosol)
   Genes: srt:Srot_1644 or srt:Srot_0558

13. Uroporphyrinogen Iii Decarboxylase, EC 4.1.1.37
   4 H+ + UroporphyrinogenIII => 4 CO2 + CoproporphyrinogenIII  (cytosol)
   Genes: srt:Srot_1919

14. Coproporphyrinogen-Iii:S-Adenosyl-L-Methionine Oxidoreductase(Decarboxylating), EC 1.3.98.3, 1.3.99.22
   CoproporphyrinogenIII + 2 S-Adenosyl-L-methionine <=> ProtoporphyrinogenIX + 2 CO2 + 2 L-Methionine + 2 5'-Deoxyadenosine  (cytosol)
   Genes: sti:Sthe_2394 or csr:Cspa_c34350

15. Protoporphyrinogen Oxidase (Ppox), EC 1.3.3.4
   3 O2 + 2 ProtoporphyrinogenIX <=> 6 H2O + 2 Protoporphyrin  (cytosol)
   Genes: srt:Srot_1918

16. Magnesium-protoporphyrin IX chelatase, EC 6.6.1.1
   Mg + Protoporphyrin + H2O + ATP <=> Mg-protoporphyrin IX + ADP + Phosphate + 3 H+  (cytosol)
   Genes: srt:Srot_2248 or mka:MK0192 or mtuh:I917_06755 or pset:THL1_746

17. FCLT, EC 4.99.1.1
   Protoporphyrin + Fe2+ <=> Heme + 2 H+  (cytosol)
   Genes: srt:Srot_2522 or pra:PALO_09020

18. Heme O Biosynthesis, EC 2.5.1.-
   Heme + Farnesyldiphosphate + H2O <=> hemeO + PPi + H+  (cytosol)
   Genes: srt:Srot_0468

19. adenosylcobyric acid synthase (glutamine-hydrolysing), EC 6.3.5.10
   Adenosyl cobyrinate diamide + 4 H2O + 4 ATP + 4 L-Glutamine <=> Adenosylcobyric acid + 4 ADP + 4 Phosphate + 4 L-Glutamate + 4 H+  (cytosol)
   Genes: hvn:EI420_07870

20. RXN-5285, EC 1.3.1.33
   Divinylprotochlorophyllide + NADPH + H+ <=> Divinyl chlorophyllide a + NADP  (cytosol)
   Genes: syd:Syncc9605_2564

21. 4VCR, EC 1.3.1.75
   NADP + Chlorophyllide <=> NADPH + H+ + Divinyl chlorophyllide a  (cytosol)
   Genes: red:roselon_00803

22. Chlorophyllide-a:NADP+ 7,8-oxidoreductase, EC 1.3.1.33
   Chlorophyllide + NADP <=> Protochlorophyllide + NADPH + H+  (cytosol)
   Genes: syd:Syncc9605_2564

23. chlorophyllide-a:NADP+ oxidoreductase, EC 1.3.1.75
   NADPH + H+ + Divinylprotochlorophyllide <=> NADP + Protochlorophyllide  (cytosol)
   Genes: red:roselon_00803

24. Ferroxidase, Iron Ii:Oxygen Oxidoreductase, EC 1.16.3.1
   4 Fe2+ + O2 + 4 H+ <=> 4 fe3 + 2 H2O  (cytosol)
   Genes: srt:Srot_2963

25. RXN-10642, EC 4.1.1.37
   UroporphyrinogenI + 4 H+ => CoproporphyrinogenI + 4 CO2  (cytosol)
   Genes: srt:Srot_1919